Lactobacillus salivarius strain An63 (Tjmoutinho/Lactobacillus): Glycerophospholipid metabolism
Organism: Ligilactobacillus salivarius
10 reactions and 9 genes.
The model file names no subsystems; reactions are grouped by the subsystem or pathway that their identifiers have in BiGG, VMH, KEGG or MetaCyc, so a group may be only a fragment of its pathway.

1. sn-Glycero-3-phosphocholine glycerophosphohydrolase, EC 3.1.4.2, 3.1.4.46
   H2O + Glycerophosphocholine => H+ + Glycerol-3-phosphate + Choline  (cytosol)
   Genes: 1624__SBML_DOTLSBML_DOT__peg_._1362 or 1624__SBML_DOTLSBML_DOT__peg_._458

2. sn-Glycerol-3-phosphate:NADP+ 2-oxidoreductase, EC 1.1.1.94
   NADP + Glycerol-3-phosphate <=> NADPH + H+ + Glycerone-phosphate  (cytosol)
   Genes: 1624__SBML_DOTLSBML_DOT__peg_._695 or 1624__SBML_DOTLSBML_DOT__peg_._695

3. sn-Glycerol-3-phosphate:NAD+ 2-oxidoreductase, EC 1.1.1.8, 1.1.1.94
   NAD + Glycerol-3-phosphate <=> NADH + H+ + Glycerone-phosphate  (cytosol)
   Genes: 1624__SBML_DOTLSBML_DOT__peg_._695 or 1624__SBML_DOTLSBML_DOT__peg_._695

4. Acyl-CoA:glycerone-phosphate O-acyltransferase, EC 2.3.1.42
   Glycerone-phosphate + Acyl-CoA <=> CoA + Acylglycerone phosphate  (cytosol)
   Genes: 1624__SBML_DOTLSBML_DOT__peg_._459 or 1624__SBML_DOTLSBML_DOT__peg_._467

5. sn-Glycerol-3-phosphate:(acceptor) 2-oxidoreductase, EC 1.1.5.3, 1.1.99.5
   FAD + H+ + Glycerol-3-phosphate <=> Glycerone-phosphate + FADH2  (cytosol)
   Genes: 1624__SBML_DOTLSBML_DOT__peg_._616

6. sn-Glycero-3-phosphoethanolamine glycerophosphohydrolase, EC 3.1.4.2, 3.1.4.46
   H2O + Glycerophosphoethanolamine <=> H+ + Glycerol-3-phosphate + Aminoethanol  (cytosol)
   Genes: 1624__SBML_DOTLSBML_DOT__peg_._1362 or 1624__SBML_DOTLSBML_DOT__peg_._458

7. CTP:sn-glycerol-3-phosphate cytidylyltransferase, EC 2.7.7.39
   CTP + Glycerol-3-phosphate => PPi + CDPglycerol  (cytosol)

8. ethanolamine ammonia-lyase (acetaldehyde-forming), EC 4.3.1.7
   Aminoethanol <=> NH3 + Acetaldehyde  (cytosol)
   Genes: 1624__SBML_DOTLSBML_DOT__peg_._1657

9. ATP:choline phosphotransferase, EC 2.7.1.32
   ATP + Choline <=> ADP + H+ + Phosphocholine  (cytosol)
   Genes: 1624__SBML_DOTLSBML_DOT__peg_._147

10. CTP:ethanolamine-phosphate cytidylyltransferase, EC 2.7.7.14
   CTP + Phosphoethanolamine <=> PPi + CDPethanolamine  (cytosol)
   Genes: 1624__SBML_DOTLSBML_DOT__peg_._1673